39485.0 (lanl/friendlyNets): Exchange and demand reactions
Organism: Lachnospira eligens
96 reactions.

Boundary reactions, extracellular space, both ways: Pb; L-alanylglycine; ala-L-Thr-L; ala-L-glu-L; Salicin; L-Proline; Na+; Cd2+; Cbl; GLUM; D-Fructose; L-Glutamate; H+; Ca2+; Cu2+; D-Mannitol; chromate; Cys-Gly; NH3; L-Arginine; Ornithine; Maltose; K+; Gly-Met; Phosphate; ala-L-asp-L; Sucrose; Melibiose; Dulcose; Gly-Phe; Spermidine; Carnitine; Xylose; L-Aspartate; N-Acetyl-D-glucosamine; Gly-Cys; Ursin; Putrescine; XAN; Gly-Gln; Riboflavin; Sorbitol; Vitamin B12r; D-Mannose; Fe2+; Formate; Gly-Tyr; Sulfate; fe3; BET; Co2+; Hg2+; Ala-Leu; gly-asp-L; D-Glucose; TRHL; gly-pro-L; Mg; H2S2O3; Gly-Leu; BIOT; Vitamin B12; Choline; gly-glu-L; Ala-Gln; Uracil; met-L-ala-L; gly-asn-L; Ala-His; Calomide; H2O; O2; CO2; Enterobactin; Fe-enterochlin.
Boundary reactions, cytosol, leaves the system: Biomass; glycogen(n-1); S-Adenosyl-4-methylthio-2-oxobutanoate.
Boundary reactions, extracellular space, enters the system: L-Lysine; NADP; Thiamin; Mn2+; Deoxyadenosine; Folate; Nicotinamide ribonucleotide; dATP; GSH; TTP; Zn2+; CoA; 8-Amino-7-oxononanoate; Heme; Cl-; S-Adenosyl-L-methionine; 1,2-Diacyl-sn-glycerol dioctadecanoyl.
Boundary reactions, extracellular space, leaves the system: 7-8-Diaminononanoate.